867914.5 (emmamglass/PATHGENN): Arginine and proline metabolism
Organism: Staphylococcus aureus LAC
33 reactions and 46 genes.
The model file names no subsystems; reactions are grouped by the subsystem or pathway that their identifiers have in BiGG, VMH, KEGG or MetaCyc, so a group may be only a fragment of its pathway.
Identifiers like sau:SA1968 are KEGG genes, often of other species, which seem to stand in for this genome's matching genes.

1. ARGINASE-RXN (rxn31988_c), EC 3.5.3.1
   L-Arginine + H2O <-> Ornithine + Urea  (cytosol)
   Genes: sau:SA1968

2. L-Ornithine:2-oxo-acid aminotransferase (rxn33315_c), EC 2.6.1.13
   2-Oxoglutarate + Ornithine <-> L-Glutamate + L-Glutamate5-semialdehyde  (cytosol)
   Genes: sam:MW0159 or sau:SA0818

3. L-Glutamate 5-semialdehyde:NAD+ oxidoreductase (rxn33820_c), EC 1.2.1.88, 1.5.1.12
   L-Glutamate5-semialdehyde + H2O + NAD <-> NADH + L-Glutamate + 2 H+  (cytosol)
   Genes: let:O77CONTIG1_03057 or sau:SA2341

4. Amino-Acid N-Acetyltransferase (rxn33610_c), EC 2.3.1.1
   Acetyl-CoA + L-Glutamate -> N-Acetyl-L-glutamate + CoA + H+  (cytosol)
   Genes: rhoz:GXP67_11135 or haz:A9404_04690 or psuu:Psuf_024680 or sam:MW0157 or ade:Adeh_1022

5. 2-N-acetyl-L-ornithine:L-glutamate N-acetyltransferase (rxn38121_c), EC 2.3.1.35
   N-Acetylornithine + L-Glutamate <-> Ornithine + N-Acetyl-L-glutamate  (cytosol)
   Genes: sam:MW0157

6. Carbamoyl-phosphate:L-ornithine carbamoyltransferase (rxn28051_c), EC 2.1.3.3
   Carbamoylphosphate + Ornithine -> Citrulline + Phosphate + H+  (cytosol)
   Genes: sax:USA300HOU_0067 or sac:SACOL1181 or sam:MW2555

7. N-(omega)-Hydroxyarginine,NADPH:oxygen oxidoreductase(nitric-oxide-forming) (rxn14091_c), EC 1.14.13.165, 1.14.13.39
   2 N-(omega)-Hydroxyarginine + NADPH + 2 O2 <-> 2 H2O + NADP + H+ + 2 Citrulline + 2 NO  (cytosol)
   Genes: toq:HCG51_05865

8. L-Ornithine Ammonia-Lyase (Cyclizing; L-Proline-Forming) (rxn00471_c), EC 4.3.1.12
   Ornithine -> L-Proline + NH3  (cytosol)
   Genes: car:cauri_1343

9. Proline Racemase (rxn00933_c), EC 5.1.1.4
   L-Proline -> D-Proline  (cytosol)
   Genes: hdi:HDIA_0807

10. 1-pyrroline-5-carboxylate reductase (rxn38909_c), EC 1.5.1.2
   NADP + L-Proline <-> NADPH + 2 H+ + 1-Pyrroline-5-carboxylate  (cytosol)
   Genes: sar:SAR1579 or aka:TKWG_11425 or fpla:A4U99_07255

11. 1-pyrroline-5-carboxylate reductase (rxn38910_c), EC 1.5.1.2
   NAD + L-Proline <-> NADH + 2 H+ + 1-Pyrroline-5-carboxylate  (cytosol)
   Genes: sar:SAR1579 or aka:TKWG_11425 or fpla:A4U99_07255

12. ACETYLGLUTKIN-RXN (rxn30332_c), EC 2.7.2.8
   ATP + N-Acetyl-L-glutamate <-> n-acetylglutamyl-phosphate + ADP  (cytosol)
   Genes: sau:SA0176

13. N-Acetyl-G-Glutamyl-Phosphate Reductase, Irreversible, Mitochondrial (rxn30339_c), EC 1.2.1.38
   NADPH + H+ + n-acetylglutamyl-phosphate <-> 2-Acetamido-5-oxopentanoate + NADP + Phosphate  (cytosol)
   Genes: sas:SAS0159

14. L-erythro-4-Hydroxyglutamate:2-oxoglutarate aminotransferase (rxn32253_c), EC 2.6.1.1, 2.6.1.23
   (2S,4R)-2-amino-4-hydroxypentanedioate + 2-Oxoglutarate <-> (2R)-2-hydroxy-4-oxopentanedioate + L-Glutamate  (cytosol)
   Genes: tphg:FUT81_09625

15. Urea:carbon-dioxide ligase (ADP-forming) (rxn35318_c), EC 6.3.4.6
   H2CO3 + ATP + Urea <-> Allophanate + ADP + Phosphate + H+  (cytosol)
   Genes: thw:BMG03_12635

16. Urea-1-carboxylate amidohydrolase (rxn00002_c), EC 3.5.1.54
   Allophanate + H2O + 3 H+ -> 2 CO2 + 2 NH3  (cytosol)
   Genes: acb:A1S_1269 or psb:Psyr_2720 or rle:pRL100433 or ndp:E2C04_14660

17. Acetyl-Coa:Putrescine N-Acetyltransferase (rxn00855_c), EC 2.3.1.57
   Putrescine + Acetyl-CoA -> N-Acetylputrescine + CoA + H+  (cytosol)
   Genes: sax:USA300HOU_0057 or ssp:SSP1903 or bamn:BASU_0552 or osi:DLJ48_06215 or bcu:BCAH820_3210 or tkr:C7K43_06980

18. ARGDC (rxn35371_c), EC 4.1.1.19
   L-Arginine + H+ <-> Agmatine + CO2  (cytosol)
   Genes: spor:SporoP33_09465

19. N4-Acetylaminobutanal:NAD+ oxidoreductase (rxn33696_c), EC 1.2.1.3
   N4-Acetylaminobutanal + H2O + NAD <-> 4-Acetamidobutanoate + NADH + 2 H+  (cytosol)
   Genes: sam:MW1861 or sau:SA1924 or sac:SACOL0154

20. 4-Aminobutyraldehyde:NAD+ oxidoreductase (rxn33132_c), EC 1.2.1.3
   4-Aminobutanal + H2O + NADP <-> GABA + NADPH + 2 H+  (cytosol)
   Genes: sam:MW1861 or sau:SA1924 or sac:SACOL0154

21. 1-pyrroline dehydrogenase (rxn30209_c), EC 1.2.1.-, 1.2.1.19, 1.2.1.3
   H2O + NAD + 4-Aminobutanal <-> NADH + 2 H+ + GABA  (cytosol)
   Genes: sam:MW1861 or sau:SA1924 or sac:SACOL0154

22. ARGININE-DEIMINASE-RXN (rxn33448_c), EC 3.5.3.6
   H2O + L-Arginine -> NH3 + Citrulline  (cytosol)
   Genes: sam:MW2556 or sax:USA300HOU_0070

23. rxn05124 (rxn05124_c), EC 1.4.3.-, 1.4.3.M3
   gamma-L-Glutamylputrescine + H2O + O2 -> gamma-glutamyl-gamma-butyraldehyde + NH3 + H2O2  (cytosol)
   Genes: bac:BamMC406_5161

24. HPROa (rxn30397_c), EC 1.5.1.2
   trans-4-Hydroxy-L-proline + NAD <-> 3-Hydroxy-L-1-pyrroline-5-carboxylate + NADH + 2 H+  (cytosol)
   Genes: sar:SAR1579 or aka:TKWG_11425 or fpla:A4U99_07255

25. L-hydroxyproline dehydrogenase (NADP) (rxn30398_c), EC 1.5.1.2
   NADP + trans-4-Hydroxy-L-proline <-> NADPH + 2 H+ + 3-Hydroxy-L-1-pyrroline-5-carboxylate  (cytosol)
   Genes: sar:SAR1579 or aka:TKWG_11425 or fpla:A4U99_07255

26. 4-Guanidinobutanamide amidohydrolase (rxn38142_c), EC 3.5.1.4
   4-Guanidinobutanamide + H2O -> 4-Guanidinobutanoate + NH3  (cytosol)
   Genes: lagg:B0E33_10030 or vei:Veis_0353

27. Creatinine iminohydrolase (rxn02090_c), EC 3.5.4.1, 3.5.4.21
   Creatinine + H2O + H+ <-> N-Methylhydantoin + NH3  (cytosol)
   Genes: sfa:Sfla_2548

28. D-Aspartate:2-oxoglutarate aminotransferase (rxn03426_c), EC 2.6.1.21
   D-Aspartate + 4-Hydroxy-2-oxoglutarate <-> Oxaloacetate + 4-Hydroxy-L-glutamate  (cytosol)
   Genes: sac:SACOL1800

29. L-erythro-4-Hydroxyglutamate:NAD+ oxidoreductase (rxn03424_c), EC 1.5.1.12, 1.5.99.8
   4-Hydroxy-L-glutamate + NADH + 2 H+ <-> L-4-Hydroxyglutamatesemialdehyde + H2O + NAD  (cytosol)
   Genes: let:O77CONTIG1_03057 or sau:SA2341

30. Creatinine amidohydrolase (rxn01374_c), EC 3.5.2.10
   Creatinine + H2O <-> Creatine  (cytosol)
   Genes: crs:FQB35_12790

31. L-Arginine,NADPH:oxygen oxidoreductase (nitric-oxide-forming) (rxn14058_c), EC 1.14.13.39
   3 NADPH + 4 O2 + 2 L-Arginine + H+ -> 2 NO + 4 H2O + 3 NADP + 2 Citrulline  (cytosol)
   Genes: toq:HCG51_05865

32. L-Arginine,Nadph:Oxygen Oxidoreductase (N-(Omega)-Hydroxyarginine-Forming) (rxn00400_c), EC 1.14.13.39
   NADPH + O2 + L-Arginine + H+ -> H2O + NADP + N-(omega)-Hydroxyarginine  (cytosol)
   Genes: toq:HCG51_05865

33. Atp:L-Arginine Nomega-Phosphotransferase (rxn00396_c), EC 2.7.3.3
   ATP + L-Arginine <-> Phosphoarginine + ADP + H+  (cytosol)
   Genes: alp:LPB137_00180